Lysine metabolism in Rhodotorula toruloides NP11
Subsystem of Rhodosporidium toruloides-GEM_v1.3.0 (SysBioChalmers/MESBcourse), a genome-scale metabolic model of Rhodotorula toruloides NP11. It holds 27 reactions and 13 genes.
The model file names no subsystems; reactions are grouped by the subsystem or pathway that their identifiers have in BiGG, VMH, KEGG or MetaCyc, so a group may be only a fragment of its pathway.

1. L-lysine transport (r_1212_EXP_1)
   7.41635 prot_M7WR96 [cytoplasm] + H+ [vacuole] + L-lysine [cytoplasm] -> H+ [cytoplasm] + L-lysine [vacuole]
   Genes: RHTO_02539
   Note: Included by getModelFromHomology

2. Probable vacuolar amino acid transporter YPQ3 (PQ-loop repeat-containing protein 3) (Protein RTC2) (Restriction of telomere capping protein 2) (r_4163)
   7.41635 prot_M7WR96 [cytoplasm] + L-lysine [vacuole] -> L-lysine [cytoplasm]
   Genes: RHTO_02539
   Note: Included by getModelFromHomology

3. L-lysine transport (r_1212_EXP_2)
   1.1039 prot_M7WQP7 [cytoplasm] + H+ [vacuole] + L-lysine [cytoplasm] -> H+ [cytoplasm] + L-lysine [vacuole]
   Genes: RHTO_07727
   Note: Included by getModelFromHomology

4. L-lysine transport (reversible) (r_1213_REV_EXP_1)
   1.5605 prot_M7X7A7 [cytoplasm] + H+ [cytoplasm] + L-lysine [cytoplasm] -> H+ [extracellular] + L-lysine [extracellular]
   Genes: RHTO_00393
   Note: Included by getModelFromHomology

5. L-lysine transport (r_1213_EXP_1)
   1.5605 prot_M7X7A7 [cytoplasm] + H+ [extracellular] + L-lysine [extracellular] -> H+ [cytoplasm] + L-lysine [cytoplasm]
   Genes: RHTO_00393
   Note: Included by getModelFromHomology

6. L-lysine transport (reversible) (r_1213_REV_EXP_10)
   4.79271 prot_M7WR57 [cytoplasm] + H+ [cytoplasm] + L-lysine [cytoplasm] -> H+ [extracellular] + L-lysine [extracellular]
   Genes: RHTO_07913
   Note: Included by getModelFromHomology

7. L-lysine transport (r_1213_EXP_10)
   4.79271 prot_M7WR57 [cytoplasm] + H+ [extracellular] + L-lysine [extracellular] -> H+ [cytoplasm] + L-lysine [cytoplasm]
   Genes: RHTO_07913
   Note: Included by getModelFromHomology

8. L-lysine transport (reversible) (r_1213_REV_EXP_11)
   0.511341 prot_M7XGP3 [cytoplasm] + H+ [cytoplasm] + L-lysine [cytoplasm] -> H+ [extracellular] + L-lysine [extracellular]
   Genes: RHTO_07915
   Note: Included by getModelFromHomology

9. L-lysine transport (r_1213_EXP_11)
   0.511341 prot_M7XGP3 [cytoplasm] + H+ [extracellular] + L-lysine [extracellular] -> H+ [cytoplasm] + L-lysine [cytoplasm]
   Genes: RHTO_07915
   Note: Included by getModelFromHomology

10. L-lysine transport (reversible) (r_1213_REV_EXP_2)
   0.746398 prot_M7X7B2 [cytoplasm] + H+ [cytoplasm] + L-lysine [cytoplasm] -> H+ [extracellular] + L-lysine [extracellular]
   Genes: RHTO_00398
   Note: Included by getModelFromHomology

11. L-lysine transport (r_1213_EXP_2)
   0.746398 prot_M7X7B2 [cytoplasm] + H+ [extracellular] + L-lysine [extracellular] -> H+ [cytoplasm] + L-lysine [cytoplasm]
   Genes: RHTO_00398
   Note: Included by getModelFromHomology

12. L-lysine transport (reversible) (r_1213_REV_EXP_3)
   1.44383 prot_M7WNR9 [cytoplasm] + H+ [cytoplasm] + L-lysine [cytoplasm] -> H+ [extracellular] + L-lysine [extracellular]
   Genes: RHTO_00931
   Note: Included by getModelFromHomology

13. L-lysine transport (r_1213_EXP_3)
   1.44383 prot_M7WNR9 [cytoplasm] + H+ [extracellular] + L-lysine [extracellular] -> H+ [cytoplasm] + L-lysine [cytoplasm]
   Genes: RHTO_00931
   Note: Included by getModelFromHomology

14. L-lysine transport (reversible) (r_1213_REV_EXP_4)
   0.655166 prot_M7WWW3 [cytoplasm] + H+ [cytoplasm] + L-lysine [cytoplasm] -> H+ [extracellular] + L-lysine [extracellular]
   Genes: RHTO_01079
   Note: Included by getModelFromHomology

15. L-lysine transport (r_1213_EXP_4)
   0.655166 prot_M7WWW3 [cytoplasm] + H+ [extracellular] + L-lysine [extracellular] -> H+ [cytoplasm] + L-lysine [cytoplasm]
   Genes: RHTO_01079
   Note: Included by getModelFromHomology

16. L-lysine transport (reversible) (r_1213_REV_EXP_5)
   1.94308 prot_M7WMG2 [cytoplasm] + H+ [cytoplasm] + L-lysine [cytoplasm] -> H+ [extracellular] + L-lysine [extracellular]
   Genes: RHTO_01344
   Note: Included by getModelFromHomology

17. L-lysine transport (r_1213_EXP_5)
   1.94308 prot_M7WMG2 [cytoplasm] + H+ [extracellular] + L-lysine [extracellular] -> H+ [cytoplasm] + L-lysine [cytoplasm]
   Genes: RHTO_01344
   Note: Included by getModelFromHomology

18. L-lysine transport (reversible) (r_1213_REV_EXP_6)
   0.625531 prot_M7XD37 [cytoplasm] + H+ [cytoplasm] + L-lysine [cytoplasm] -> H+ [extracellular] + L-lysine [extracellular]
   Genes: RHTO_01346
   Note: Included by getModelFromHomology

19. L-lysine transport (r_1213_EXP_6)
   0.625531 prot_M7XD37 [cytoplasm] + H+ [extracellular] + L-lysine [extracellular] -> H+ [cytoplasm] + L-lysine [cytoplasm]
   Genes: RHTO_01346
   Note: Included by getModelFromHomology

20. L-lysine transport (reversible) (r_1213_REV_EXP_7)
   1.74569 prot_M7WRR7 [cytoplasm] + H+ [cytoplasm] + L-lysine [cytoplasm] -> H+ [extracellular] + L-lysine [extracellular]
   Genes: RHTO_02350
   Note: Included by getModelFromHomology

21. L-lysine transport (r_1213_EXP_7)
   1.74569 prot_M7WRR7 [cytoplasm] + H+ [extracellular] + L-lysine [extracellular] -> H+ [cytoplasm] + L-lysine [cytoplasm]
   Genes: RHTO_02350
   Note: Included by getModelFromHomology

22. L-lysine transport (reversible) (r_1213_REV_EXP_8)
   1.45937 prot_M7WSQ5 [cytoplasm] + H+ [cytoplasm] + L-lysine [cytoplasm] -> H+ [extracellular] + L-lysine [extracellular]
   Genes: RHTO_07341
   Note: Included by getModelFromHomology

23. L-lysine transport (r_1213_EXP_8)
   1.45937 prot_M7WSQ5 [cytoplasm] + H+ [extracellular] + L-lysine [extracellular] -> H+ [cytoplasm] + L-lysine [cytoplasm]
   Genes: RHTO_07341
   Note: Included by getModelFromHomology

24. L-lysine transport (reversible) (r_1213_REV_EXP_9)
   1.05455 prot_M7WYM4 [cytoplasm] + H+ [cytoplasm] + L-lysine [cytoplasm] -> H+ [extracellular] + L-lysine [extracellular]
   Genes: RHTO_07825
   Note: Included by getModelFromHomology

25. L-lysine transport (r_1213_EXP_9)
   1.05455 prot_M7WYM4 [cytoplasm] + H+ [extracellular] + L-lysine [extracellular] -> H+ [cytoplasm] + L-lysine [cytoplasm]
   Genes: RHTO_07825
   Note: Included by getModelFromHomology

26. lysine transport (r_1919)
   L-lysine [cytoplasm] -> L-lysine [mitochondrion]
   Note: Modeling reaction required for intercellular transport, gene unknown

27. Probable vacuolar amino acid transporter YPQ3 (PQ-loop repeat-containing protein 3) (Protein RTC2) (Restriction of telomere capping protein 2) (reversible) (r_4163_REV)
   7.41635 prot_M7WR96 [cytoplasm] + L-lysine [cytoplasm] -> L-lysine [vacuole]
   Genes: RHTO_02539
   Note: Included by getModelFromHomology